38347.3 (emmamglass/PATHGENN): Geraniol degradation
Organism: Leptospira interrogans serovar Hardjo-prajitno
4 reactions and 6 genes.
The model file names no subsystems; reactions are grouped by the subsystem or pathway that their identifiers have in BiGG, VMH, KEGG or MetaCyc, so a group may be only a fragment of its pathway.
Gene identifiers with a prefix, such as lil:LA_4114, appear to be sequence matches in KEGG and can belong to other species.

1. 3-methylcrotonyl-CoA:acetyl-CoA C-acyltransferase, EC 2.3.1.-, 2.3.1.16
   5-Methyl-3-oxo-4-hexenoyl-CoA + CoA ⇌ Acetyl-CoA + Dimethylacryloyl-CoA  (cytosol)
   Genes: lil:LA_4114 or lil:LA_2689

2. 7-methyl-3-oxo-6-octenoyl-CoA:acetyl-CoA C-acyltransferase, EC 2.3.1.-, 2.3.1.16
   7-Methyl-3-oxo-6-octenoyl-CoA + CoA ⇌ 5-Methylhex-4-enoyl-CoA + Acetyl-CoA  (cytosol)
   Genes: lil:LA_4114 or lil:LA_2689

3. 3-Hydroxy-3-(4-Methylpent-3-En-1-Yl)Glutaryl-Coa Acetate-Lyase (7-Methyl-3-Oxooct-6-Enoyl-Coa-Forming), EC 4.1.3.26, 4.1.3.4
   3-Hydroxy-3-(4-methylpent-3-en-1-yl)glutaryl-CoA ⇌ 7-Methyl-3-oxo-6-octenoyl-CoA + Acetate  (cytosol)
   Genes: lil:LA_0845

4. 3-hydroxy-5-methylhex-4-enoyl-CoA hydro-lyase, EC 4.2.1.-, 4.2.1.17
   (2E)-5-Methylhexa-2,4-dienoyl-CoA + H2O ⇌ 3-Hydroxy-5-methylhex-4-enoyl-CoA  (cytosol)
   Genes: lil:LA_1032 or lie:LIF_A2699 or lis:LIL_10573